Phenylalanine metabolism in Gardnerella vaginalis 5-1
Subsystem of 682148.3 (emmamglass/bacterialvaginosis_interactions), a genome-scale metabolic model of Gardnerella vaginalis 5-1. It holds 8 reactions and 11 genes.
The model file names no subsystems; reactions are grouped by the subsystem or pathway that their identifiers have in BiGG, VMH, KEGG or MetaCyc, so a group may be only a fragment of its pathway.
The model names genes by KEGG entries, such as pmf:P9303_17651. These are probably homologs, not this organism's own genes.

1. Phenylpyruvate keto-enol-isomerase, EC 5.3.2.1
   Phenylpyruvate <-> enol-Phenylpyruvate  (cytosol)
   Genes: pmf:P9303_17651

2. Acetaldehyde Dehydrogenase (Acetylating), EC 1.2.1.10
   Acetaldehyde + NAD + CoA <-> NADH + Acetyl-CoA + H+  (cytosol)
   Genes: gva:HMPREF0424_0254

3. Phenylalanine Transaminase, EC 2.6.1.1, 2.6.1.5, 2.6.1.57
   L-Glutamate + Phenylpyruvate <-> 2-Oxoglutarate + L-Phenylalanine  (cytosol)
   Genes: gva:HMPREF0424_1220 or gva:HMPREF0424_0235

4. 2-phenylacetamide amidohydrolase, EC 3.5.1.4
   2-Phenylacetamide + H2O + H+ <-> NH3 + PACT  (cytosol)
   Genes: vei:Veis_0353 or lagg:B0E33_10030

5. Phenylacetate-Coa Ligase, EC 6.2.1.30
   PACT + ATP + CoA -> Phenylacetyl-CoA + PPi + AMP + 2 H+  (cytosol)
   Genes: dwd:DSCW_47150 or dov:DSCO28_35770 or dba:Dbac_1405

6. N-Benzoylglycine amidohydrolase, EC 3.5.1.32
   Hippurate + H2O <-> Glycine + Benzoate  (cytosol)
   Genes: bstg:WT74_21855

7. trans-Cinnamate,NADH:oxygen oxidoreductase (2,3-hydroxylating), EC 1.14.12.19
   (E)-Cinnamate + NADH + O2 + H+ -> cis-3-(3-Carboxyethenyl)-3,5-cyclohexadiene-1,2-diol + NAD  (cytosol)
   Genes: soh:D1869_14870

8. 3-phenylpropanoate,NADH:oxygen oxidoreductase (2,3-hydroxylating), EC 1.14.12.19
   Phenylpropanoate + NADH + O2 + H+ -> cis-3-(3-carboxyethyl)-3,5-cyclohexadiene-1,2-diol + NAD  (cytosol)
   Genes: soh:D1869_14870